Citric Acid Cycle in an organism or community that the file does not name
Subsystem of BiGG (Jingyi-Cai/OptME), a genome-scale metabolic model of an organism or community that the file does not name. It holds 39 reactions.
The model file names no subsystems; reactions are grouped by the subsystem or pathway that their identifiers have in BiGG, VMH, KEGG or MetaCyc, so a group may be only a fragment of its pathway.

1. Fumarate reductase (FRD3), EC 1.3.99.1
   2-Demethylmenaquinol 8 + Fumarate → 2-Demethylmenaquinone 8 + Succinate  (cytosol)

2. Succinyl-CoA synthetase (ADP-forming) (SUCOAS), EC 6.2.1.5
   ATP + CoA + Succinate ⇌ ADP + Phosphate + Succinyl-CoA  (cytosol)

3. MNXR84838 (KGD2)
   CO2 + Reduced ferredoxin + H+ + Succinyl-CoA → 2-Oxoglutarate + CoA + Oxidized ferredoxin  (cytosol) Closed in the default model.

4. 2 oxoglutarate decarboxylase (OXGDC), EC 4.1.1.71
   2-Oxoglutarate + H+ → CO2 + Succinic semialdehyde  (cytosol)

5. 2-Oxogluterate dehydrogenase (AKGDH), EC 1.2.1.52, 1.2.4.2, 1.8.1.4
   2-Oxoglutarate + CoA + NAD+ → CO2 + NADH + Succinyl-CoA  (cytosol)

6. Isocitrate dehydrogenase (NADP) (ICDHyr), EC 1.1.1.42
   Isocitrate + NADP+ ⇌ 2-Oxoglutarate + CO2 + NADPH  (cytosol)

7. OORr
   2-Oxoglutarate + CoA + 2 Ferredoxin (oxidized) 2[4Fe-4S] → CO2 + 2 Ferredoxin (reduced) 2[4Fe-4S] + H+ + Succinyl-CoA  (cytosol)

8. Fumarase (FUM), EC 4.2.1.2
   Fumarate + H2O ⇌ L-Malate  (cytosol)

9. Malate dehydrogenase (ubiquinone 8 as acceptor) (MDH2)
   L-Malate + Ubiquinone-8 → Oxaloacetate + Ubiquinol-8  (cytosol)

10. Citrate synthase (CS), EC 2.3.3.1, 2.3.3.16, 2.3.3.3
   Acetyl-CoA + H2O + Oxaloacetate → Citrate + CoA + H+  (cytosol)

11. Citrate lyase (CITL), EC 4.1.3.6
   Citrate → Acetate + Oxaloacetate  (cytosol)

12. Malate dehydrogenase (MDH), EC 1.1.1.299, 1.1.1.37
   L-Malate + NAD+ ⇌ H+ + NADH + Oxaloacetate  (cytosol)

13. Aconitate hydratase (ACONT), EC 4.2.1.3
   Citrate ⇌ Isocitrate  (cytosol)

14. Aconitase (half-reaction B, Isocitrate hydro-lyase) (ACONTb), EC 4.2.1.3
   Cis-Aconitate + H2O ⇌ Isocitrate  (cytosol)

15. ATP-Citrate lyase (ACITL), EC 2.3.3.8, 4.1.3.6
   ATP + Citrate + CoA → Acetyl-CoA + ADP + Oxaloacetate + Phosphate  (cytosol)

16. Aconitase (half-reaction A, Citrate hydro-lyase) (ACONTa), EC 4.2.1.3
   Citrate ⇌ Cis-Aconitate + H2O  (cytosol)

17. Malate dehydrogenase (menaquinone 8 as acceptor) (MDH3)
   L-Malate + Menaquinone 8 → Menaquinol 8 + Oxaloacetate  (cytosol)

18. Fumarate reductase (FRD2)
   Fumarate + Menaquinol 8 → Menaquinone 8 + Succinate  (cytosol)

19. Malate oxidase (MOX), EC 1.1.5.4
   L-Malate + O2 → Hydrogen peroxide + Oxaloacetate  (cytosol)

20. Citrate synthase (CSp), EC 2.3.3.1, 2.3.3.16, 2.3.3.3
   Acetyl-CoA + H2O + Oxaloacetate → Citrate + CoA + H+  (peroxisome)

21. Isocitrate dehydrogenase  NADP (ICDHyp), EC 1.1.1.42
   Isocitrate + NADP+ ⇌ 2-Oxoglutarate + CO2 + NADPH  (peroxisome)

22. Succinate dehydrogenase (SUCD1), EC 1.3.5.1
   FADH2 + Fumarate → FAD + Succinate  (cytosol)

23. Oxoglutarate dehydrogenase (dihydrolipoamide S-succinyltransferase) (AKGDb), EC 2.3.1.61
   CoA + S Succinyldihydrolipoamide → Dihydrolipoamide + Succinyl-CoA  (cytosol)

24. FRD, EC 1.3.5.1
   FADH2 + Fumarate → FAD + Succinate  (cytosol)

25. Oxoglutarate dehydrogenase  lipoamide (AKGDam), EC 1.2.4.2
   2-Oxoglutarate + H+ + Lipoamide → CO2 + S Succinyldihydrolipoamide  (mitochondrion)

26. Oxoglutarate dehydrogenase  dihydrolipoamide S succinyltransferase (AKGDbm), EC 2.3.1.61
   CoA + S Succinyldihydrolipoamide → Dihydrolipoamide + Succinyl-CoA  (mitochondrion)

27. Succinate  CoA ligase  ADP forming (SUCOASm), EC 6.2.1.5
   ATP + CoA + Succinate ⇌ ADP + Phosphate + Succinyl-CoA  (mitochondrion)

28. Succinyl-CoA ligase (GDP-forming) (SUCOAS1m), EC 6.2.1.4
   CoA + GTP + Succinate ⇌ GDP + Phosphate + Succinyl-CoA  (mitochondrion)

29. Citrate synthase (CSm), EC 2.3.3.1, 2.3.3.16, 2.3.3.3
   Acetyl-CoA + H2O + Oxaloacetate → Citrate + CoA + H+  (mitochondrion)

30. Aconitate hydratase (ACONTm), EC 4.2.1.3
   Citrate ⇌ Isocitrate  (mitochondrion)

31. Isocitrate dehydrogenase  NADP (ICDHym), EC 1.1.1.42
   Isocitrate + NADP+ ⇌ 2-Oxoglutarate + CO2 + NADPH  (mitochondrion)

32. 2-oxoglutarate dehydrogenase (AKGDm), EC 1.2.1.52, 1.2.4.2, 1.8.1.4
   2-Oxoglutarate + CoA + NAD+ → CO2 + NADH + Succinyl-CoA  (mitochondrion)

33. Isocitrate dehydrogenase  NAD (ICDHxm), EC 1.1.1.286, 1.1.1.41
   Isocitrate + NAD+ → 2-Oxoglutarate + CO2 + NADH  (mitochondrion)

34. Malate dehydrogenase  mitochondrial (MDHm), EC 1.1.1.299, 1.1.1.37
   L-Malate + NAD+ ⇌ H+ + NADH + Oxaloacetate  (mitochondrion)

35. Succinate dehydrogenase  ubiquinone 6   mitochondrial (SUCD2_u6m), EC 1.3.5.1
   Ubiquinone 6 + Succinate → Fumarate + Ubiquinol 6  (mitochondrion)

36. Fumaratereductase,nad,mitochondrion (FRDm_1)
   Fumarate + H+ + NADH → NAD+ + Succinate  (mitochondrion)

37. Succinate:Ubiquinone Oxidoreductase (r0509)
   Ubiquinone-10 + Succinate → Fumarate + Ubiquinol-10  (mitochondrion)

38. Fumarase  mitochondrial (FUMm), EC 4.2.1.2
   Fumarate + H2O ⇌ L-Malate  (mitochondrion)

39. Succinate dehydrogenase (SUCD1m), EC 1.3.5.1
   FADH2 + Fumarate → FAD + Succinate  (mitochondrion)